A KEGG organism pathway
Organism: Lysobacter antibioticus ATCC 29479 (Prokaryotes > Bacteria > other Gammaproteobacteria > Lysobacter) (part 7 of 8)
Projected from a reference pathway through KEGG orthologs, so not all of it need apply to this organism.

Further reactions:
- (S)-3-Methyl-2-oxopentanoic acid <=> [Dihydrolipoyllysine-residue (2-methylpropanoyl)transferase] S-(2-methylbutanoyl)dihydrolipoyllysine. (S)-3-Methyl-2-oxopentanoic acid + Enzyme N6-(lipoyl)lysine <=> [Dihydrolipoyllysine-residue (2-methylpropanoyl)transferase] S-(2-methylbutanoyl)dihydrolipoyllysine + CO2 (R04225, EC 1.2.4.4). Catalysed by 2-oxoisovalerate dehydrogenase E1 component subunit alpha: pdhA; 2-oxoisovalerate dehydrogenase E1 component subunit beta: pdhB; 2-oxoisovalerate dehydrogenase E1 component: GLA29479_1645.
- (S)-2-Methylbutanoyl-CoA <=> [Dihydrolipoyllysine-residue (2-methylpropanoyl)transferase] S-(2-methylbutanoyl)dihydrolipoyllysine. (S)-2-Methylbutanoyl-CoA + Enzyme N6-(dihydrolipoyl)lysine <=> CoA + [Dihydrolipoyllysine-residue (2-methylpropanoyl)transferase] S-(2-methylbutanoyl)dihydrolipoyllysine (R03174, EC 2.3.1.168). Catalysed by 2-oxoisovalerate dehydrogenase E2 component (dihydrolipoyl transacylase): GLA29479_2145.
- D-Fructose <=> D-Fructose 6-phosphate. ATP + D-Fructose <=> ADP + D-Fructose 6-phosphate (R00760, EC 2.7.1.4). Catalysed by fructokinase: GLA29479_4972.
- D-Fructose 1-phosphate <=> Glycerone phosphate. D-Fructose 1-phosphate <=> Glycerone phosphate + D-Glyceraldehyde (R02568, EC 4.1.2.13). Catalysed by fructose-bisphosphate aldolase, class I: fbab.
- D-Mannose <=> D-Mannose 6-phosphate. Protein N(pi)-phospho-L-histidine + D-Mannose <=> Protein histidine + D-Mannose 6-phosphate (R02630, EC 2.7.1.191). Catalysed by mannose PTS system EIIA component: GLA29479_716.
- beta-D-Glucose <=> beta-D-Glucose 6-phosphate. ATP + beta-D-Glucose <=> ADP + beta-D-Glucose 6-phosphate (R01600, EC 2.7.1.2). Catalysed by glucokinase: glk, GLA29479_520.
- CTP <=> CMP. CTP + H2O <=> CMP + Diphosphate (R00515, EC 3.6.1.9, 3.6.1.-). Catalysed by nucleoside triphosphate diphosphatase: mazG; nucleoside triphosphate pyrophosphatase: maf (GLA29479_4545).
- CMP <=> Cytosine. CMP + H2O <=> Cytosine + D-Ribose 5-phosphate (R00510, EC 3.2.2.10). Catalysed by pyrimidine/purine-5'-nucleotide nucleosidase: GLA29479_4269.
- CMP <=> Cytidine. CMP + H2O <=> Cytidine + Orthophosphate (R00511, EC 3.1.3.5). Catalysed by 5'-nucleotidase: GLA29479_1109; 5'/3'-nucleotidase: surE.
- Uracil <=> Cytosine. Cytosine + H2O <=> Uracil + Ammonia (R00974, EC 3.5.4.1). Catalysed by cytosine/creatinine deaminase: GLA29479_4932.
- CDP <=> CMP. ATP + CMP <=> ADP + CDP (R00512, EC 2.7.4.25). Catalysed by CMP/dCMP kinase: cmk (GLA29479_2817).
- dCTP <=> dUTP. dCTP + H2O <=> dUTP + Ammonia (R02325, EC 3.5.4.13). Catalysed by dCTP deaminase: dcd (GLA29479_1423).
- dUDP <=> dUMP. ATP + dUMP <=> ADP + dUDP (R02098, EC 2.7.4.9). Catalysed by dTMP kinase: tmk.
- L-Serine <=> D-Serine (R00589, EC 5.1.1.10). Catalysed by amino-acid racemase: racX.
- D-Serine <=> Pyruvate. D-Serine <=> Pyruvate + Ammonia (R00221, EC 4.3.1.18). Catalysed by D-serine dehydratase: GLA29479_2934.
- L-Serine <=> Dehydroalanine. L-Serine <=> Dehydroalanine + H2O (R00590, EC 4.3.1.17). Catalysed by L-serine dehydratase: sdaA.
- L-Serine <=> L-Cysteine. L-Serine + Hydrogen sulfide <=> L-Cysteine + H2O (R00891, EC 4.2.1.22). Catalysed by cystathionine beta-synthase: GLA29479_2083.
- L-Serine <=> 5,10-Methylenetetrahydromethanopterin. L-Serine + 5,6,7,8-Tetrahydromethanopterin <=> 5,10-Methylenetetrahydromethanopterin + Glycine + H2O (R09099, EC 2.1.2.1). Catalysed by glycine hydroxymethyltransferase: glyA2.
- Chitin <=> N-Acetyl-D-glucosamine. Chitin + H2O <=> N-Acetyl-D-glucosamine + Chitin (R01206, EC 3.2.1.14). Catalysed by chitinase: chiA2 (GLA29479_4426), chiA1 (GLA29479_768).
- N-Acetyl-D-glucosamine <=> N-Acetyl-alpha-D-glucosamine 1-phosphate. N-Acetyl-D-glucosamine + ATP <=> N-Acetyl-alpha-D-glucosamine 1-phosphate + ADP (R08968, EC 2.7.1.162, 2.7.1.-). Catalysed by N-acetylmuramate 1-kinase: GLA29479_680.
- Chitin <=> Chitobiose. Chitin + H2O <=> Chitobiose + Chitin (R02334, EC 3.2.1.14). Catalysed by chitinase: chiA2, chiA1.
- Chitobiose <=> N-Acetyl-D-glucosamine. Chitobiose + H2O <=> 2 N-Acetyl-D-glucosamine (R00022, EC 3.2.1.52). Catalysed by beta-N-acetylhexosaminidase: nagZ (GLA29479_4718); hexosaminidase: GLA29479_1825, GLA29479_517.
- Uroporphyrinogen I <=> Coproporphyrinogen I. Uroporphyrinogen I <=> Coproporphyrinogen I + 4 CO2 (R04972, EC 4.1.1.37). Catalysed by uroporphyrinogen decarboxylase: hemE.
- Heme <=> Heme O. Heme + H2O + trans,trans-Farnesyl diphosphate <=> Heme O + Diphosphate (R07411, EC 2.5.1.141). Catalysed by heme o synthase: cyoE (GLA29479_4003).
- Heme O <=> Heme A. Heme O + H2O + 2 Acceptor <=> Heme A + 2 Reduced acceptor (R07412, EC 1.17.99.9). Catalysed by heme a synthase: GLA29479_4004.
- Hydroxyproline <=> L-1-Pyrroline-3-hydroxy-5-carboxylate. Hydroxyproline + NAD+ <=> L-1-Pyrroline-3-hydroxy-5-carboxylate + NADH + H+ (R03291, EC 1.5.1.2). Catalysed by pyrroline-5-carboxylate reductase: proC.
- Hydroxyproline <=> L-1-Pyrroline-3-hydroxy-5-carboxylate. Hydroxyproline + NADP+ <=> L-1-Pyrroline-3-hydroxy-5-carboxylate + NADPH + H+ (R03293, EC 1.5.1.2). Catalysed by pyrroline-5-carboxylate reductase: proC.
- alpha-D-Ribose 1-phosphate <=> D-Ribose 5-phosphate (R01057, EC 5.4.2.2). Catalysed by phosphomannomutase / phosphoglucomutase: algC.
- UMP <=> UTP. UTP + H2O <=> UMP + Diphosphate (R00662, EC 3.6.1.9, 3.6.1.-). Catalysed by nucleoside triphosphate diphosphatase: mazG; nucleoside triphosphate pyrophosphatase: maf; UTP pyrophosphatase: GLA29479_117.
- UMP <=> Uridine. UMP + H2O <=> Uridine + Orthophosphate (R00963, EC 3.1.3.5). Catalysed by 5'-nucleotidase: GLA29479_1109; 5'/3'-nucleotidase: surE.
- UMP <=> Uracil. UMP + Diphosphate <=> Uracil + 5-Phospho-alpha-D-ribose 1-diphosphate (R00966, EC 2.4.2.9). Catalysed by uracil phosphoribosyltransferase: upp (GLA29479_3234).
- UMP <=> Uracil. UMP + H2O <=> Uracil + D-Ribose 5-phosphate (R12955, EC 3.2.2.10). Catalysed by pyrimidine/purine-5'-nucleotide nucleosidase: GLA29479_4269.
- Riboflavin <=> FMN. FMN + H2O <=> Riboflavin + Orthophosphate (R00548, EC 3.1.3.102). Catalysed by FMN hydrolase / 5-amino-6-(5-phospho-D-ribitylamino)uracil phosphatase: GLA29479_3046.
- Thiamin diphosphate <=> Thiamin monophosphate. Thiamin diphosphate + H2O <=> Thiamin monophosphate + Orthophosphate (R00615, EC 3.6.1.-). Catalysed by ribosome biogenesis GTPase / thiamine phosphate phosphatase: GLA29479_2566.
- Thiamin diphosphate <=> Thiamin triphosphate. Thiamin diphosphate + ADP <=> Thiamin triphosphate + AMP (R11319, EC 2.7.4.3). Catalysed by adenylate kinase: adk.
- 1-Phosphatidyl-D-myo-inositol <=> Inositol 1-phosphate. 1-Phosphatidyl-D-myo-inositol + H2O <=> Inositol 1-phosphate + 1,2-Diacyl-sn-glycerol (R03332, EC 3.1.4.3). Catalysed by phospholipase C: GLA29479_3667, GLA29479_796.
- Inositol 1-phosphate <=> myo-Inositol. Inositol 1-phosphate + H2O <=> myo-Inositol + Orthophosphate (R01185, EC 3.1.3.25). Catalysed by myo-inositol-1(or 4)-monophosphatase: GLA29479_3215.
- 1-Phosphatidyl-D-myo-inositol <=> Phosphatidyl-myo-inositol monomannoside. GDP-D-mannose + 1-Phosphatidyl-D-myo-inositol <=> GDP + Phosphatidyl-myo-inositol monomannoside (R12038, EC 2.4.1.345). Catalysed by phosphatidyl-myo-inositol alpha-mannosyltransferase: GLA29479_2969.
- Menaquinone <=> Menaquinol. Menaquinone + H+ + NADH <=> Menaquinol + NAD+ (R02964, EC 1.6.5.2). Catalysed by NAD(P)H dehydrogenase (quinone): GLA29479_1165, GLA29479_827; NAD(P)H dehydrogenase (quinone): wrbA (GLA29479_3564), wrbA (GLA29479_4365).
- 2-Polyprenyl-6-methoxyphenol <=> 2-Polyprenyl-6-methoxy-1,4-benzoquinone. 2-Polyprenyl-6-methoxyphenol + Oxygen <=> 2-Polyprenyl-6-methoxy-1,4-benzoquinone + H2O (R08773, EC 1.14.13.-). Catalysed by 2-octaprenyl-6-methoxyphenol hydroxylase: visB.
- 2-Polyprenyl-6-methoxy-1,4-benzoquinone <=> 2-Polyprenyl-3-methyl-6-methoxy-1,4-benzoquinone. 2-Polyprenyl-6-methoxy-1,4-benzoquinone + S-Adenosyl-L-methionine <=> 2-Polyprenyl-3-methyl-6-methoxy-1,4-benzoquinone + S-Adenosyl-L-homocysteine (R08774). Catalysed by demethylmenaquinone methyltransferase / 2-methoxy-6-polyprenyl-1,4-benzoquinol methylase: ubiE.
- 2-Polyprenyl-3-methyl-6-methoxy-1,4-benzoquinone <=> 2-Polyprenyl-3-methyl-5-hydroxy-6-methoxy-1,4-benzoquinone. 2-Polyprenyl-3-methyl-6-methoxy-1,4-benzoquinone + Reduced acceptor + Oxygen <=> 2-Polyprenyl-3-methyl-5-hydroxy-6-methoxy-1,4-benzoquinone + Acceptor + H2O (R08775, EC 1.14.13.-). Catalysed by 3-demethoxyubiquinol 3-hydroxylase: GLA29479_3621; 3-demethoxyubiquinol 3-hydroxylase: coq7.
- Links Ubiquinol and Ubiquinone. 2 Ubiquinol + Oxygen + 4 H+ <=> 2 Ubiquinone + 2 H2O + 4 H+ (R11325, EC 7.1.1.7). Catalysed by cytochrome bd ubiquinol oxidase subunit I: GLA29479_4041; cytochrome bd ubiquinol oxidase subunit II: cydB (GLA29479_4040).
- Links Ubiquinol and Ubiquinone. 2 Ubiquinol + Oxygen + 8 H+ <=> 2 Ubiquinone + 2 H2O + 8 H+ (R11335, EC 7.1.1.3). Catalysed by cytochrome o ubiquinol oxidase subunit II: cyoA (GLA29479_3539); cytochrome o ubiquinol oxidase subunit I: cyoB (GLA29479_3538).
- meso-2,6-Diaminoheptanedioate <=> UDP-N-acetylmuramoyl-L-alanyl-gamma-D-glutamyl-meso-2,6-diaminopimelate. ATP + UDP-N-acetylmuramoyl-L-alanyl-D-glutamate + meso-2,6-Diaminoheptanedioate <=> ADP + Orthophosphate + UDP-N-acetylmuramoyl-L-alanyl-gamma-D-glutamyl-meso-2,6-diaminopimelate (R02788, EC 6.3.2.13). Catalysed by UDP-N-acetylmuramoyl-L-alanyl-D-glutamate--2,6-diaminopimelate ligase: murE (GLA29479_2036).
- UDP-N-acetylmuramoyl-L-alanyl-gamma-D-glutamyl-meso-2,6-diaminopimelate <=> UDP-N-acetylmuramoyl-L-alanyl-D-glutamyl-6-carboxy-L-lysyl-D-alanyl-D-alanine. ATP + UDP-N-acetylmuramoyl-L-alanyl-gamma-D-glutamyl-meso-2,6-diaminopimelate + D-Alanyl-D-alanine <=> ADP + Orthophosphate + UDP-N-acetylmuramoyl-L-alanyl-D-glutamyl-6-carboxy-L-lysyl-D-alanyl-D-alanine (R04617, EC 6.3.2.10). Catalysed by UDP-N-acetylmuramoyl-tripeptide--D-alanyl-D-alanine ligase: murF (GLA29479_2035).
- UDP-N-acetylmuramoyl-L-alanyl-D-glutamyl-6-carboxy-L-lysyl-D-alanyl-D-alanine <=> Undecaprenyl-diphospho-N-acetylmuramoyl-L-alanyl-D-glutamyl-meso-2,6-diaminopimeloyl-D-alanyl-D-alanine. UDP-N-acetylmuramoyl-L-alanyl-D-glutamyl-6-carboxy-L-lysyl-D-alanyl-D-alanine + di-trans,poly-cis-Undecaprenyl phosphate <=> UMP + Undecaprenyl-diphospho-N-acetylmuramoyl-L-alanyl-D-glutamyl-meso-2,6-diaminopimeloyl-D-alanyl-D-alanine (R05630, EC 2.7.8.13). Catalysed by phospho-N-acetylmuramoyl-pentapeptide-transferase: mraY (GLA29479_2034).
- Undecaprenyl-diphospho-N-acetylmuramoyl-L-alanyl-D-glutamyl-meso-2,6-diaminopimeloyl-D-alanyl-D-alanine <=> Undecaprenyl-diphospho-N-acetylmuramoyl-(N-acetylglucosamine)-L-alanyl-D-glutamyl-meso-2,6-diaminopimeloyl-D-alanyl-D-alanine. Undecaprenyl-diphospho-N-acetylmuramoyl-L-alanyl-D-glutamyl-meso-2,6-diaminopimeloyl-D-alanyl-D-alanine + UDP-N-acetyl-alpha-D-glucosamine <=> Undecaprenyl-diphospho-N-acetylmuramoyl-(N-acetylglucosamine)-L-alanyl-D-glutamyl-meso-2,6-diaminopimeloyl-D-alanyl-D-alanine + UDP (R05032, EC 2.4.1.227). Catalysed by UDP-N-acetylglucosamine--N-acetylmuramyl-(pentapeptide) pyrophosphoryl-undecaprenol N-acetylglucosamine transferase: murG (GLA29479_2032).
- UDP-glucose <=> D-Glucose 1-phosphate. UDP-glucose + H2O <=> UMP + D-Glucose 1-phosphate (R00287, EC 3.6.1.9). Catalysed by nucleoside triphosphate diphosphatase: mazG.
- Sucrose <=> D-Glucose + D-Fructose. Sucrose + H2O <=> D-Fructose + D-Glucose (R00801, EC 3.2.1.20). Catalysed by alpha-glucosidase: susB2 (GLA29479_4246), GLA29479_5029, GLA29479_602.
- alpha,alpha-Trehalose <=> D-Glucose. alpha,alpha-Trehalose + Orthophosphate <=> D-Glucose + beta-D-Glucose 1-phosphate (R02727, EC 2.4.1.64). Catalysed by alpha,alpha-trehalose phosphorylase: pgmB (GLA29479_1186).
- Cellobiose <=> D-Glucose. Cellobiose + H2O <=> 2 D-Glucose (R00306, EC 3.2.1.21). Catalysed by beta-glucosidase: exoP; beta-glucosidase: GLA29479_1193.
- Cellulose <=> Cellodextrin. Cellulose + H2O <=> Cellulose + Cellodextrin (R11307, EC 3.2.1.4). Catalysed by endoglucanase: celA1 (GLA29479_2860), GLA29479_2967.
- Cellodextrin <=> Cellobiose. Cellodextrin + (n-2) H2O <=> (n-2) D-Glucose + Cellobiose (R02887, EC 3.2.1.21). Catalysed by beta-glucosidase: exoP; beta-glucosidase: GLA29479_1193.
- Cellodextrin <=> Cellobiose (R11308, EC 3.2.1.4). Catalysed by endoglucanase: celA1, GLA29479_2967.
- beta-D-Glucoside <=> D-Glucose. beta-D-Glucoside + H2O <=> D-Glucose + ROH (R03527, EC 3.2.1.21). Catalysed by beta-glucosidase: exoP; beta-glucosidase: GLA29479_1193.
- O-Succinyl-L-homoserine <=> 2-Oxobutanoate. O-Succinyl-L-homoserine + H2O <=> 2-Oxobutanoate + Succinate + Ammonia (R00999, EC 2.5.1.48). Catalysed by cystathionine gamma-synthase: metB.
- O-Succinyl-L-homoserine <=> L-Homocysteine. O-Succinyl-L-homoserine + Hydrogen sulfide <=> L-Homocysteine + Succinate (R01288, EC 2.5.1.48). Catalysed by cystathionine gamma-synthase: metB.
- (Indol-3-yl)acetamide <=> Indole-3-acetate. (Indol-3-yl)acetamide + H2O <=> Indole-3-acetate + Ammonia (R03096, EC 3.5.1.4). Catalysed by amidase: GLA29479_3283, pam.
- 4-Hydroxybenzoyl-CoA <=> 4-Hydroxybenzoate. 4-Hydroxybenzoyl-CoA + H2O <=> 4-Hydroxybenzoate + CoA (R01301, EC 3.1.2.23). Catalysed by 4-hydroxybenzoyl-CoA thioesterase: GLA29479_2644.
- 3,4-Dihydroxyphenylacetaldehyde <=> 3,4-Dihydroxyphenylacetate. 3,4-Dihydroxyphenylacetaldehyde + NAD+ + H2O <=> 3,4-Dihydroxyphenylacetate + NADH + H+ (R03300, EC 1.2.1.39). Catalysed by phenylacetaldehyde dehydrogenase: GLA29479_346.
- L-Formylkynurenine <=> Formylanthranilate. L-Formylkynurenine + H2O <=> Formylanthranilate + L-Alanine (R03936, EC 3.7.1.3). Catalysed by kynureninase: kynU.
- Anthranilate <=> L-Kynurenine. L-Kynurenine + H2O <=> Anthranilate + L-Alanine (R00987, EC 3.7.1.3). Catalysed by kynureninase: kynU.
- 3-Hydroxyanthranilate <=> Cinnavalininate. 2 3-Hydroxyanthranilate + 4 Oxygen <=> Cinnavalininate + 2 Superoxide + 2 Hydrogen peroxide + 2 H+ (R02670, EC 1.11.1.21, 1.11.1.6). Catalysed by catalase: katB (GLA29479_2602), GLA29479_474; catalase-peroxidase: katG.
- Nicotinate D-ribonucleotide <=> Deamino-NAD+. Deamino-NAD+ + H2O <=> AMP + Nicotinate D-ribonucleotide (R03004, EC 3.6.1.22, 3.6.1.9). Catalysed by NAD+ diphosphatase: GLA29479_2272; nucleoside triphosphate diphosphatase: mazG.
- Nicotinate D-ribonucleotide <=> Nicotinate D-ribonucleoside. Nicotinate D-ribonucleotide + H2O <=> Nicotinate D-ribonucleoside + Orthophosphate (R03346, EC 3.1.3.5). Catalysed by 5'-nucleotidase: GLA29479_1109; 5'/3'-nucleotidase: surE.
- NAD+ <=> NADP+. ATP + NAD+ <=> ADP + NADP+ (R00104, EC 2.7.1.23). Catalysed by NAD+ kinase: GLA29479_1116.
- NAD+ <=> Nicotinamide. NAD+ + Histone N6-acetyl-L-lysine + H2O <=> Nicotinamide + Histone-L-lysine + O-Acetyl-ADP-ribose + H+ (R10633, EC 2.3.1.286). Catalysed by NAD-dependent protein deacetylase/lipoamidase: GLA29479_3104.
- NAD+ <=> Nicotinamide. NAD+ + Protein N6-acetyl-L-lysine + H2O <=> Nicotinamide + Protein lysine + O-Acetyl-ADP-ribose + H+ (R10634, EC 2.3.1.286). Catalysed by NAD-dependent protein deacetylase/lipoamidase: GLA29479_3104.
- NAD+ <=> NADP+. NADPH + NAD+ + H+ <=> NADP+ + NADH + H+ (R13176, EC 7.1.1.1). Catalysed by proton-translocating NAD(P)+ transhydrogenase subunit alpha: GLA29479_3588, GLA29479_3593; proton-translocating NAD(P)+ transhydrogenase subunit beta: GLA29479_3586.
- dGDP <=> dGTP. dGTP + Pyruvate <=> dGDP + Phosphoenolpyruvate (R01858, EC 2.7.1.40). Catalysed by pyruvate kinase: pyk.
- dGDP <=> dGMP. ATP + dGMP <=> ADP + dGDP (R02090, EC 2.7.4.8). Catalysed by guanylate kinase: gmk.
- dCDP <=> dCMP. ATP + dCMP <=> ADP + dCDP (R01665, EC 2.7.4.25). Catalysed by CMP/dCMP kinase: cmk.
- 4-Methyl-2-oxopentanoate <=> L-Leucine. L-Leucine + H2O + NAD+ <=> 4-Methyl-2-oxopentanoate + Ammonia + NADH + H+ (R01088, EC 1.4.1.9). Catalysed by leucine dehydrogenase: ldh.
- Links Enzyme N6-(lipoyl)lysine + 4-Methyl-2-oxopentanoate and [Dihydrolipoyllysine-residue (2-methylpropanoyl)transferase] S-(3-methylbutanoyl)dihydrolipoyllysine. 4-Methyl-2-oxopentanoate + Enzyme N6-(lipoyl)lysine <=> [Dihydrolipoyllysine-residue (2-methylpropanoyl)transferase] S-(3-methylbutanoyl)dihydrolipoyllysine + CO2 (R01702, EC 1.2.4.4). Catalysed by 2-oxoisovalerate dehydrogenase E1 component subunit alpha: pdhA; 2-oxoisovalerate dehydrogenase E1 component subunit beta: pdhB; 2-oxoisovalerate dehydrogenase E1 component: GLA29479_1645.
- L-Alanine <=> Pyruvate. L-Alanine + NAD+ + H2O <=> Pyruvate + Ammonia + NADH + H+ (R00396, EC 1.4.1.1). Catalysed by alanine dehydrogenase: ald (GLA29479_1856).
- L-Alanine <=> D-Alanine (R00401, EC 5.1.1.1). Catalysed by alanine racemase: alr (GLA29479_1062).
- 4-Guanidinobutanamide <=> 4-Guanidinobutanoate. 4-Guanidinobutanamide + H2O <=> 4-Guanidinobutanoate + Ammonia (R03180, EC 3.5.1.4). Catalysed by amidase: GLA29479_3283, pam.
- L-Arginine <=> D-Arginine (R00567, EC 5.1.1.10). Catalysed by amino-acid racemase: racX.
- Indole <=> L-Tryptophan. L-Serine + Indole <=> L-Tryptophan + H2O (R00674, EC 4.2.1.20). Catalysed by tryptophan synthase alpha chain: trpA; tryptophan synthase beta chain: trpB.
- Pyridoxal phosphate <=> Pyridoxamine phosphate. Pyridoxamine phosphate + H2O + Oxygen <=> Pyridoxal phosphate + Ammonia + Hydrogen peroxide (R00277, EC 1.4.3.5). Catalysed by pyridoxamine 5'-phosphate oxidase: pdxH.
- D-Gluconic acid <=> D-Glucono-1,5-lactone. D-Glucono-1,5-lactone + H2O <=> D-Gluconic acid (R01519, EC 3.1.1.17). Catalysed by gluconolactonase: GLA29479_2521.
- D-Glucono-1,5-lactone <=> D-Glucose. D-Glucose + Quinone <=> D-Glucono-1,5-lactone + Hydroquinone (R00305, EC 1.1.5.9). Catalysed by glucose dehydrogenase: GLA29479_2909.
- 2-Dehydro-3-deoxy-D-gluconate <=> (4S)-4,6-Dihydroxy-2,5-dioxohexanoate. 2-Dehydro-3-deoxy-D-gluconate + NAD+ <=> (4S)-4,6-Dihydroxy-2,5-dioxohexanoate + NADH + H+ (R01542, EC 1.1.1.127). Catalysed by 2-dehydro-3-deoxy-D-gluconate 5-dehydrogenase: kduD (GLA29479_2988).
- O-Phospho-L-serine <=> L-Cysteine. O-Phospho-L-serine + Hydrogen sulfide <=> L-Cysteine + Orthophosphate (R07274, EC 2.5.1.47). Catalysed by cysteine synthase: cysK.
- Thymidine <=> dTMP. ATP + Thymidine <=> ADP + dTMP (R01567, EC 2.7.1.21). Catalysed by thymidine kinase: GLA29479_1258.
- dTTP <=> dTMP. dTTP + H2O <=> dTMP + Diphosphate (R11323, EC 3.6.1.9, 3.6.1.-). Catalysed by nucleoside triphosphate diphosphatase: mazG; nucleoside triphosphate pyrophosphatase: maf.
- dTMP <=> Thymine. dTMP + H2O <=> Thymine + 2-Deoxy-D-ribose 1-phosphate (R12956, EC 3.2.2.10). Catalysed by pyrimidine/purine-5'-nucleotide nucleosidase: GLA29479_4269.
- Thymidine <=> dTMP. dTMP + H2O <=> Thymidine + Orthophosphate (R01569, EC 3.1.3.5). Catalysed by 5'-nucleotidase: GLA29479_1109; 5'/3'-nucleotidase: surE.
- 7,8-Diaminononanoate <=> 8-Amino-7-(carboxyamino)nonanoate. 7,8-Diaminononanoate + CO2 <=> 8-Amino-7-(carboxyamino)nonanoate (R12933, EC 6.3.3.3). Catalysed by dethiobiotin synthetase: bioD.
- 3-Hydroxypimeloyl-CoA <=> 3-Oxopimeloyl-CoA. 3-Hydroxypimeloyl-CoA + NAD+ <=> 3-Oxopimeloyl-CoA + NADH + H+ (R05305, EC 1.1.1.35). Catalysed by 3-hydroxyacyl-CoA dehydrogenase / enoyl-CoA hydratase / 3-hydroxybutyryl-CoA epimerase: GLA29479_4890; 3-hydroxyacyl-CoA dehydrogenase: GLA29479_2804.
- 3-Oxopimeloyl-CoA <=> Glutaryl-CoA. 3-Oxopimeloyl-CoA + CoA <=> Glutaryl-CoA + Acetyl-CoA (R05586, EC 2.3.1.16). Catalysed by acetyl-CoA acyltransferase: GLA29479_2805.
- Biotin <=> Biotinyl-5'-AMP. ATP + Biotin <=> Diphosphate + Biotinyl-5'-AMP (R01074, EC 6.3.4.15). Catalysed by BirA family transcriptional regulator, biotin operon repressor / biotin---[acetyl-CoA-carboxylase] ligase: GLA29479_2161.
- Biotinyl-5'-AMP <=> Holo-[carboxylase]. Biotinyl-5'-AMP + Apo-[carboxylase] <=> AMP + Holo-[carboxylase] (R05145, EC 6.3.4.15). Catalysed by BirA family transcriptional regulator, biotin operon repressor / biotin---[acetyl-CoA-carboxylase] ligase: GLA29479_2161.
- HCO3- <=> CO2. HCO3- + H+ <=> CO2 + H2O (R10092, EC 4.2.1.1). Catalysed by carbonic anhydrase: GLA29479_1094; carbonic anhydrase: GLA29479_6.
- Maltose <=> D-Glucose. Maltose + H2O <=> 2 D-Glucose (R00028, EC 3.2.1.20). Catalysed by alpha-glucosidase: susB2, GLA29479_5029, GLA29479_602.
- S-Adenosyl-L-homocysteine <=> S-Inosyl-L-homocysteine. S-Adenosyl-L-homocysteine + H2O <=> S-Inosyl-L-homocysteine + Ammonia (R00193, EC 3.5.4.28). Catalysed by 5-methylthioadenosine/S-adenosylhomocysteine deaminase: GLA29479_4832.
- 7,8-Dihydrobiopterin <=> Biopterin. 7,8-Dihydrobiopterin + NADP+ <=> Biopterin + NADPH + H+ (R12644, EC 1.5.1.33). Catalysed by pteridine reductase: GLA29479_1602.
- Tetrahydrobiopterin <=> Biopterin. Tetrahydrobiopterin + 2 NADP+ <=> Biopterin + 2 NADPH + 2 H+ (R01812, EC 1.5.1.33). Catalysed by pteridine reductase: GLA29479_1602.
- Tetrahydrobiopterin <=> 4a-Hydroxytetrahydrobiopterin. L-Phenylalanine + Tetrahydrobiopterin + Oxygen <=> L-Tyrosine + 4a-Hydroxytetrahydrobiopterin (R07211, EC 1.14.16.1). Catalysed by phenylalanine-4-hydroxylase: phhA.
- 4a-Hydroxytetrahydrobiopterin <=> Dihydrobiopterin. 4a-Hydroxytetrahydrobiopterin <=> Dihydrobiopterin + H2O (R04734, EC 4.2.1.96). Catalysed by 4a-hydroxytetrahydrobiopterin dehydratase: GLA29479_4736.
- Tetrahydrobiopterin <=> 7,8-Dihydrobiopterin. Tetrahydrobiopterin + NADP+ <=> 7,8-Dihydrobiopterin + NADPH + H+ (R11765, EC 1.5.1.3, 1.5.1.33). Catalysed by dihydrofolate reductase: dhfrIII; pteridine reductase: GLA29479_1602.
- Naringenin <=> Naringenin 7-O-beta-D-glucoside. Naringenin 7-O-beta-D-glucoside + H2O <=> Naringenin + beta-D-Glucose (R13081, EC 3.2.1.21). Catalysed by beta-glucosidase: exoP; beta-glucosidase: GLA29479_1193.
- (S)-4-Hydroxymandelonitrile <=> Dhurrin. Dhurrin + H2O <=> (S)-4-Hydroxymandelonitrile + beta-D-Glucose (R10035, EC 3.2.1.21). Catalysed by beta-glucosidase: exoP; beta-glucosidase: GLA29479_1193.
- Sphinganine 1-phosphate <=> Ethanolamine phosphate. Sphinganine 1-phosphate <=> Ethanolamine phosphate + Hexadecanal (R02464, EC 4.1.2.27). Catalysed by sphinganine-1-phosphate aldolase: GLA29479_3544.
- S-(Hydroxymethyl)glutathione <=> S-Formylglutathione. S-(Hydroxymethyl)glutathione + NAD+ <=> S-Formylglutathione + NADH + H+ (R06983, EC 1.1.1.284). Catalysed by S-(hydroxymethyl)glutathione dehydrogenase / alcohol dehydrogenase: GLA29479_2590.
- S-Formylglutathione <=> Formate. S-Formylglutathione + H2O <=> Formate + Glutathione (R00527, EC 3.1.2.12). Catalysed by S-formylglutathione hydrolase: fghA (GLA29479_2588).
- Molybdoenzyme molybdenum cofactor <=> Guanylyl molybdenum cofactor. Molybdoenzyme molybdenum cofactor + GTP <=> Guanylyl molybdenum cofactor + Diphosphate (R11581, EC 2.7.7.77). Catalysed by molybdenum cofactor guanylyltransferase: mobA (GLA29479_2794).
- Molybdoenzyme molybdenum cofactor <=> Cytidylyl molybdenum cofactor. Molybdoenzyme molybdenum cofactor + CTP <=> Cytidylyl molybdenum cofactor + Diphosphate (R11582, EC 2.7.7.76). Catalysed by molybdenum cofactor cytidylyltransferase: GLA29479_3949.
- 5-Oxoproline <=> L-Glutamate. ATP + 5-Oxoproline + 2 H2O <=> ADP + Orthophosphate + L-Glutamate (R00251, EC 3.5.2.9). Catalysed by 5-oxoprolinase (ATP-hydrolysing) subunit A: GLA29479_1417; 5-oxoprolinase (ATP-hydrolysing) subunit C: GLA29479_1414.
- Propanoate <=> Propanoyl-CoA. ATP + Propanoate + CoA <=> AMP + Diphosphate + Propanoyl-CoA (R00925, EC 6.2.1.1, 6.2.1.17). Catalysed by acetyl-CoA synthetase: acsA; propionyl-CoA synthetase: prpE (GLA29479_3354).
- D-Galactosamine 6-phosphate <=> D-Tagatose 6-phosphate. D-Galactosamine 6-phosphate + H2O <=> D-Tagatose 6-phosphate + Ammonia (R08365, EC 3.5.99.-). Catalysed by D-galactosamine 6-phosphate deaminase/isomerase: agaS (GLA29479_603).
- D-Tagatose 6-phosphate <=> D-Tagatose 1,6-bisphosphate. D-Tagatose 6-phosphate + ATP <=> D-Tagatose 1,6-bisphosphate + ADP (R03236, EC 2.7.1.11). Catalysed by ATP-dependent phosphofructokinase / diphosphate-dependent phosphofructokinase: GLA29479_3436.
- D-Tagatose 1,6-bisphosphate <=> D-Glyceraldehyde 3-phosphate. D-Tagatose 1,6-bisphosphate <=> Glycerone phosphate + D-Glyceraldehyde 3-phosphate (R01069, EC 4.1.2.40). Catalysed by D-tagatose-1,6-bisphosphate aldolase subunit GatZ/KbaZ: GLA29479_605.
- myo-Inositol 4-phosphate <=> myo-Inositol. myo-Inositol 4-phosphate + H2O <=> myo-Inositol + Orthophosphate (R01186, EC 3.1.3.25). Catalysed by myo-inositol-1(or 4)-monophosphatase: GLA29479_3215.
- Agmatine <=> N-Carbamoylputrescine. Agmatine + H2O <=> N-Carbamoylputrescine + Ammonia (R01416, EC 3.5.3.12). Catalysed by agmatine deiminase: GLA29479_3010.
- N-Carbamoylputrescine <=> Putrescine. N-Carbamoylputrescine + H2O <=> Putrescine + CO2 + Ammonia (R01152, EC 3.5.1.53). Catalysed by N-carbamoylputrescine amidase: GLA29479_2822.
- Putrescine <=> N-Acetylputrescine. Acetyl-CoA + Putrescine <=> CoA + N-Acetylputrescine (R01154, EC 2.3.1.57). Catalysed by diamine N-acetyltransferase: speG (GLA29479_913).
- 3,4-Dihydroxymandelaldehyde <=> 3,4-Dihydroxyphenylethyleneglycol. 3,4-Dihydroxyphenylethyleneglycol + NAD+ <=> 3,4-Dihydroxymandelaldehyde + NADH + H+ (R04880, EC 1.1.1.1). Catalysed by S-(hydroxymethyl)glutathione dehydrogenase / alcohol dehydrogenase: GLA29479_2590.
- Creatinine <=> N-Methylhydantoin. Creatinine + H2O <=> N-Methylhydantoin + Ammonia (R02922, EC 3.5.4.21). Catalysed by cytosine/creatinine deaminase: GLA29479_4932.
- L-Glutamate 5-semialdehyde <=> L-Glutamate. L-Glutamate 5-semialdehyde + NAD+ + H2O <=> L-Glutamate + NADH + H+ (R00245, EC 1.2.1.88). Catalysed by RHH-type transcriptional regulator, proline utilization regulon repressor / proline dehydrogenase / delta 1-pyrroline-5-carboxylate dehydrogenase: GLA29479_4014.
- 3'-Phosphoadenylyl sulfate <=> Adenylyl sulfate. 3'-Phosphoadenylyl sulfate + H2O <=> Adenylyl sulfate + Orthophosphate (R00508, EC 3.1.3.7). Catalysed by 3'(2'), 5'-bisphosphate nucleotidase: cysQ (GLA29479_4679).
- sn-Glycerol 3-phosphate <=> Glycerone phosphate. sn-Glycerol 3-phosphate + NAD+ <=> Glycerone phosphate + NADH + H+ (R00842, EC 1.1.1.94). Catalysed by glycerol-3-phosphate dehydrogenase (NAD(P)+): GLA29479_4997.
- sn-Glycerol 3-phosphate <=> Glycerone phosphate. sn-Glycerol 3-phosphate + NADP+ <=> Glycerone phosphate + NADPH + H+ (R00844, EC 1.1.1.94). Catalysed by glycerol-3-phosphate dehydrogenase (NAD(P)+): GLA29479_4997.
- sn-Glycerol 3-phosphate <=> Glycerol. ATP + Glycerol <=> ADP + sn-Glycerol 3-phosphate (R00847, EC 2.7.1.30). Catalysed by glycerol kinase: glpK (GLA29479_3476).
- sn-Glycerol 3-phosphate <=> Glycerone phosphate. sn-Glycerol 3-phosphate + FAD <=> Glycerone phosphate + FADH2 (R00848, EC 1.1.5.3). Catalysed by glycerol-3-phosphate dehydrogenase: GLA29479_3474.
- sn-Glycerol 3-phosphate <=> 1-Acyl-sn-glycerol 3-phosphate. Acyl phosphate + sn-Glycerol 3-phosphate <=> 1-Acyl-sn-glycerol 3-phosphate + Orthophosphate (R12241, EC 2.3.1.275). Catalysed by acyl phosphate:glycerol-3-phosphate acyltransferase: GLA29479_2162.
- 1-Organyl-2-lyso-sn-glycero-3-phosphocholine <=> 1-Radyl-2-acyl-sn-glycero-3-phosphocholine. 1-Radyl-2-acyl-sn-glycero-3-phosphocholine + H2O <=> 1-Organyl-2-lyso-sn-glycero-3-phosphocholine + Carboxylate (R07387, EC 3.1.1.4). Catalysed by phospholipase A1/A2: GLA29479_1659.
- 1,2-Diacyl-sn-glycerol <=> Phosphatidate. ATP + 1,2-Diacyl-sn-glycerol <=> ADP + Phosphatidate (R02240, EC 2.7.1.107). Catalysed by diacylglycerol kinase (ATP): dgkA (GLA29479_4965).
- 1,2-Diacyl-sn-glycerol <=> 1,2-Diacyl-3-alpha-D-glucosyl-sn-glycerol. UDP-glucose + 1,2-Diacyl-sn-glycerol <=> UDP + 1,2-Diacyl-3-alpha-D-glucosyl-sn-glycerol (R10850, EC 2.4.1.337). Catalysed by 1,2-diacylglycerol 3-alpha-glucosyltransferase: GLA29479_125.
- N-Acetyl-D-glucosamine 6-phosphate <=> D-Glucosamine 6-phosphate. N-Acetyl-D-glucosamine 6-phosphate + H2O <=> D-Glucosamine 6-phosphate + Acetate (R02059, EC 3.5.1.25). Catalysed by N-acetylglucosamine-6-phosphate deacetylase: nagA (GLA29479_485), nagA (GLA29479_607).
- 3-(Methylthio)propanoate <=> 1,2-Dihydroxy-5-(methylthio)pent-1-en-3-one. 1,2-Dihydroxy-5-(methylthio)pent-1-en-3-one + Oxygen <=> 3-(Methylthio)propanoate + Formate + CO (R07363, EC 1.13.11.53). Catalysed by 1,2-dihydroxy-3-keto-5-methylthiopentene dioxygenase: mtnD.
- Phytic acid <=> D-myo-Inositol 1,2,4,5,6-pentakisphosphate. Phytic acid + H2O <=> D-myo-Inositol 1,2,4,5,6-pentakisphosphate + Orthophosphate (R03371, EC 3.1.3.8). Catalysed by 3-phytase: GLA29479_4331.
- Globotriaosylceramide <=> Globoside. H2O + Globoside <=> N-Acetyl-D-galactosamine + Globotriaosylceramide (R05963, EC 3.2.1.52). Catalysed by hexosaminidase: GLA29479_1825, GLA29479_517.
- GM3 <=> GM2. GM2 + H2O <=> GM3 + N-Acetyl-D-galactosamine (R06004, EC 3.2.1.52). Catalysed by hexosaminidase: GLA29479_1825, GLA29479_517.

This pathway is Metabolic pathways - Lysobacter antibioticus ATCC 29479.
KEGG pathway laq01100
